1311573.5 (emmamglass/Bacterial_Pathogens_GENRE_Database): Lysine biosynthesis
Organism: Helicobacter pylori UM032
10 reactions and 11 genes.
The model file names no subsystems; reactions are grouped by the subsystem or pathway that their identifiers have in BiGG, VMH, KEGG or MetaCyc, so a group may be only a fragment of its pathway.
The model names genes by KEGG entries, such as hpyr:K747_06605. These are probably homologs, not this organism's own genes.

- tetrahydrodipicolinate + NAD <-> Dihydrodipicolinate + NADH + H+ in the cytosol. (S)-2,3,4,5-tetrahydropyridine-2,6-dicarboxylate:NAD(P)+ oxidoreductase (EC 1.3.1.26), encoded by hpyr:K747_06605.
- NADP + tetrahydrodipicolinate <-> NADPH + H+ + Dihydrodipicolinate in the cytosol. (S)-2,3,4,5-tetrahydropyridine-2,6-dicarboxylate:NAD(P)+ oxidoreductase (EC 1.3.1.26), encoded by hpyr:K747_06605.
- N-Succinyl-L-2,6-diaminopimelate + H2O <-> LL-2,6-Diaminopimelate + Succinate in the cytosol. N-Succinyl-LL-2,6-diaminoheptanedioate amidohydrolase (EC 3.5.1.18), encoded by hpyr:K747_09720.
- LL-2,6-Diaminopimelate <-> meso-2,6-Diaminopimelate in the cytosol. DAPE (EC 5.1.1.7), encoded by hpyr:K747_06900.
- meso-2,6-Diaminopimelate + H+ -> CO2 + L-Lysine in the cytosol. DAP-decarboxylase (EC 4.1.1.20), encoded by hpyr:K747_10130.
- Saccharopine + H2O + NAD <-> NADH + 2-Oxoglutarate + L-Lysine + H+ in the cytosol. N6-(L-1,3-Dicarboxypropyl)-L-Lysine:Nad+ Oxidoreductase (L-Lysine-Forming) (EC 1.5.1.7), encoded by hpyr:K747_03640.
- 2-Oxoglutarate + N-Succinyl-L-2,6-diaminopimelate <-> L-Glutamate + N-Succinyl-L-2-amino-6-oxopimelate in the cytosol. N-Succinyl-L-2,6-Diaminoheptanedioate:2-Oxoglutarate Amino-Transferase (EC 2.6.1.17), encoded by hcl:NCTC13205_00032.
- H2O + Succinyl-CoA + tetrahydrodipicolinate <-> N-Succinyl-L-2-amino-6-oxopimelate + CoA in the cytosol. Succinyl-Coa:2,3,4,5-Tetrahydropyridine-2,6-Dicarboxylate N-Succinyltransferase (EC 2.3.1.117), encoded by hpyr:K747_07215.
- ATP + meso-2,6-Diaminopimelate + UDP-N-acetylmuramoyl-L-alanyl-D-glutamate -> UDP-N-acetylmuramoyl-L-alanyl-D-gamma-glutamyl-meso-2-6-diaminopimelate + ADP + Phosphate + H+ in the cytosol. Udp-N-Acetylmuramoyl-L-Alanyl-D-Glutamate:(L)-Meso-2,6-Diaminoheptanedioate Gamma-Ligase (Adp-Forming) (EC 6.3.2.13), encoded by hpyr:K747_12660.
- UDP-N-acetylmuramoyl-L-alanyl-D-gamma-glutamyl-meso-2-6-diaminopimelate + ATP + Ala-Ala <-> UDP-N-acetylmuramoyl-L-alanyl-D-glutamyl-6-carboxy-L-lysyl-D-alanyl- D-alanine + ADP + Phosphate + H+ in the cytosol. UDP-N-acetylmuramoyl-L-alanyl-D-glutamyl-meso-2,6-diaminopimeloyl-D-alanyl-D-alanine synthetase (EC 6.3.2.10, 6.3.2.15), encoded by slac:SKTS_14590 or hpyr:K747_07900 or hmo:HM1_1592.

Genes: hpyr:K747_06605, hpyr:K747_09720, hpyr:K747_03640, slac:SKTS_14590, hpyr:K747_07900, hmo:HM1_1592, hpyr:K747_10130, hpyr:K747_07215, hcl:NCTC13205_00032, hpyr:K747_12660, hpyr:K747_06900